One subsystem of bin_002 (David-Lee86/min-com-choc), a genome-scale metabolic model of an organism or community that the file does not name: 5 reactions and 2 genes.

1. RXN-7605
   S-adenosyl-L-methionine + a demethylated methyl donor => S-adenosyl-L-homocysteine + a methylated methyl donor + H+  (cytosol)

2. S-Adenosyl-L-homocysteine homocysteinylribohydrolase
   S-adenosyl-L-homocysteine + H2O => S-ribosyl-L-homocysteine + adenine  (cytosol)
   Genes: bin_002_contig1_47659_48351_+

3. S-(5-deoxy-D-ribos-5-yl)-L-homocysteine homocysteine-lyase
   S-ribosyl-L-homocysteine => L-homocysteine + autoinducer 2  (cytosol)
   Genes: bin_002_contig12_160651_161127_+

4. RXN-10015
   autoinducer 2 => (2R,4S)-2-methyl-2,4-dihydroxydihydrofuran-3-one  (cytosol)

5. RXN-10017
   (2R,4S)-2-methyl-2,4-dihydroxydihydrofuran-3-one + H2O => (2R,4S)-2-methyl-2,3,3,4-tetrahydroxytetrahydrofuran  (cytosol)

Subsystem: autoinducer AI-2 biosynthesis I